Anaplerotic Reactions in Aliivibrio salmonicida LFI1238
Subsystem of EMBL GEMs Aliivibrio salmonicida LFI1238, a genome-scale metabolic model of Aliivibrio salmonicida LFI1238. It holds 7 reactions and 8 genes.
The model file names no subsystems; reactions are grouped by the subsystem or pathway that their identifiers have in BiGG, VMH, KEGG or MetaCyc, so a group may be only a fragment of its pathway.

- Isocitrate → Glyoxylate + Succinate in the cytosol. Isocitrate lyase (EC 4.1.3.1), encoded by WP_012550925.1.
- Acetyl-CoA + Glyoxylate + H2O → Coenzyme A + H+ + L-Malate in the cytosol. Malate synthase (EC 2.3.3.9), encoded by WP_012550926.1.
- L-Malate + Nicotinamide adenine dinucleotide → CO2 + Nicotinamide adenine dinucleotide - reduced + Pyruvate in the cytosol. Malic enzyme (NAD) (EC 1.1.1.39), encoded by WP_012549994.1 or WP_012551188.1.
- H2O + Diphosphate → H+ + 2 Phosphate in the cytosol. Inorganic diphosphatase (EC 3.6.1.1), encoded by WP_012550981.1 or WP_012552040.1.
- H2O + Inorganic triphosphate → H+ + Phosphate + Diphosphate in the cytosol. Inorganic triphosphatase (EC 3.6.1.25), encoded by WP_012550981.1.
- CO2 + H2O + Phosphoenolpyruvate → H+ + Oxaloacetate + Phosphate in the cytosol. Phosphoenolpyruvate carboxylase (EC 4.1.1.31), encoded by WP_012551194.1.
- ATP + Oxaloacetate → ADP + CO2 + Phosphoenolpyruvate in the cytosol. Phosphoenolpyruvate carboxykinase (EC 4.1.1.49), encoded by WP_012551345.1.